One subsystem of Path2Models BMID000000140888, a genome-scale metabolic model of Cyanothece sp. (strain PCC 7425 / ATCC 29141): 6 reactions and 10 genes.
The model assigns no subsystems; reactions are grouped by the KEGG pathway of their KEGG reaction, so a group may be only a fragment of its pathway. Arrows are two-way because the pipeline did not curate directions.

- glycerone phosphate <-> D-glyceraldehyde 3-phosphate in the intracellular. D-glyceraldehyde-3-phosphate aldose-ketose-isomerase (EC 5.3.1.1), encoded by Cyan7425_3369 or MetaCyc_GJDE_3200_MONOMER.
- H2O + 1D-myo-inositol hexakisphosphate <-> 1D-myo-inositol 1,2,4,5,6-pentakisphosphate(10-) + phosphate in the intracellular. myo-Inositol-hexakisphosphate 3-phosphohydrolase (EC 3.1.3.62, 3.1.3.8), encoded by Cyan7425_1644 or MetaCyc_GJDE_1463_MONOMER.
- H2O + 1D-myo-inositol 4-phosphate(2-) <-> myo-inositol + phosphate in the intracellular. 1D-myo-Inositol 4-phosphate phosphohydrolase (EC 3.1.3.25), encoded by Cyan7425_1897 or Cyan7425_3902.
- H2O + 1D-myo-inositol 3-phosphate(2-) <-> myo-inositol + phosphate in the intracellular. 1D-myo-Inositol 3-phosphate phosphohydrolase (EC 3.1.3.25), encoded by Cyan7425_1897 or Cyan7425_3902 or MetaCyc_GJDE_874_MONOMER or MetaCyc_GJDE_1717_MONOMER or MetaCyc_GJDE_3433_MONOMER.
- H2O + 1D-myo-inositol 1-phosphate(2-) <-> myo-inositol + phosphate in the intracellular. 1D-myo-Inositol 1-phosphate phosphohydrolase (EC 3.1.3.25), encoded by Cyan7425_1897 or Cyan7425_3902 or MetaCyc_GJDE_874_MONOMER or MetaCyc_GJDE_1717_MONOMER or MetaCyc_GJDE_3433_MONOMER or MetaCyc_GJDE_3741_MONOMER.
- beta-D-glucose 6-phosphate(2-) <-> 1D-myo-inositol 3-phosphate(2-) in the intracellular. 1D-myo-inositol-3-phosphate lyase (isomerizing) (EC 5.5.1.4), no gene assigned.

Subsystem: Inositol phosphate metabolism